One subsystem of Path2Models BMID000000141265, a genome-scale metabolic model of Geobacillus sp. (strain Y412MC10): 8 reactions and 16 genes.
The model assigns no subsystems; reactions are grouped by the KEGG pathway of their KEGG reaction, so a group may be only a fragment of its pathway. Arrows are two-way because the pipeline did not curate directions.

- (6R)-5,10-methylenetetrahydrofolate + H2O + glycine <=> L-serine + (6S)-5,6,7,8-tetrahydrofolate in the intracellular. 5,10-Methylenetetrahydrofolate:glycine hydroxymethyltransferase (EC 2.1.2.1), encoded by GYMC10_5917 or GYMC10_3644 or MetaCyc_GH8K_6015_MONOMER.
- H2O + linamarin <=> beta-D-glucose + 2-hydroxy-2-methylpropanenitrile in the intracellular. RXN-5341.c (EC 3.2.1.21), encoded by GYMC10_0313 or GYMC10_0390 or GYMC10_0484 or GYMC10_1872 or GYMC10_2809 or GYMC10_3155 or GYMC10_4469 or GYMC10_5947.
- beta-D-glucose + (2R)-2-hydroxy-2-methylbutanenitrile <=> lotaustralin + H2O in the intracellular. RXN-9674.c (EC 3.2.1.21), encoded by GYMC10_0313 or GYMC10_0390 or GYMC10_0484 or GYMC10_1872 or GYMC10_2809 or GYMC10_3155 or GYMC10_4469 or GYMC10_5947.
- H2O + dhurrin <=> beta-D-glucose + (S)-4-hydroxymandelonitrile in the intracellular. RXN-9588.c (EC 3.2.1.-, 3.2.1.21), encoded by GYMC10_0313 or GYMC10_0390 or GYMC10_0484 or GYMC10_1872 or GYMC10_2809 or GYMC10_3155 or GYMC10_4469 or GYMC10_5947.
- H2O + (R)-amygdalin <=> (R)-prunasin + D-glucopyranose in the intracellular. amygdalin beta-glucosidase (EC 3.2.1.117, 3.2.1.21), encoded by GYMC10_0313 or GYMC10_0390 or GYMC10_0484 or GYMC10_1872 or GYMC10_2809 or GYMC10_3155 or GYMC10_4469 or GYMC10_5947.
- H2O + (R)-prunasin <=> mandelonitrile + D-glucopyranose in the intracellular. (R)-Prunasin beta-D-glucohydrolase (EC 3.2.1.118, 3.2.1.21), encoded by GYMC10_0313 or GYMC10_0390 or GYMC10_0484 or GYMC10_1872 or GYMC10_2809 or GYMC10_3155 or GYMC10_4469 or GYMC10_5947.
- NH4(+) + L-aspartate(1-) <=> L-asparagine zwitterion + H2O in the intracellular. L-Asparagine amidohydrolase (EC 3.5.1.1, 3.5.1.38, 3.5.5.4), encoded by GYMC10_0556 or GYMC10_1494 or MetaCyc_GH8K_3985_MONOMER or MetaCyc_GH8K_5621_MONOMER.
- H(+) + diphosphate(3-) + AMP + L-asparagine zwitterion <=> NH4(+) + ATP + L-aspartate(1-) in the intracellular. L-aspartate:ammonia ligase (AMP-forming) (EC 6.3.1.1, 6.3.5.4), encoded by GYMC10_0556 or GYMC10_1494 or MetaCyc_GH8K_1520_MONOMER.

Subsystem: Cyanoamino acid metabolism